One subsystem of Path2Models BMID000000141361, a genome-scale metabolic model of Escherichia fergusonii (strain ATCC 35469 / DSM 13698 / CDC 0568-73): 5 reactions and 2 genes.
The model assigns no subsystems; reactions are grouped by the KEGG pathway of their KEGG reaction, so a group may be only a fragment of its pathway. Arrows are two-way because the pipeline did not curate directions.

- 4-hydroxycinnamyl alcohol <-> p-hydroxyphenyl lignin in the intracellular. Donor:hydrogen-peroxide oxidoreductase (EC 1.11.1.21, 1.11.1.7), encoded by EFER_3820.
- coniferol <-> guaiacyl lignin in the intracellular. Donor:hydrogen-peroxide oxidoreductase (EC 1.11.1.21, 1.11.1.7), encoded by EFER_3820.
- sinapyl alcohol <-> syringal lignin in the intracellular. Donor:hydrogen-peroxide oxidoreductase (EC 1.11.1.21, 1.11.1.7), encoded by EFER_3820.
- H2O + cis-beta-D-glucosyl-2-hydroxycinnamate <-> cis-2-coumarate + D-glucopyranose in the intracellular. beta-D-Glucosyl-2-coumarinate glucohydrolase (EC 3.2.1.21), encoded by EFER_2219.
- H2O + coumarin <-> H(+) + cis-2-coumarate in the intracellular. R04999, no gene assigned.

Subsystem: Phenylpropanoid biosynthesis